L-isoleucine biosynthesis II in an organism or community that the file does not name
Subsystem of GCA_009680455.1 (dienerlab/2026_strain_course), a genome-scale metabolic model of an organism or community that the file does not name. It holds 17 reactions and 8 genes.

- NAD + D-erythro-3-Methylmalate => CO2 + NADH + 2-Oxobutyrate in the cytosol. (2R,3S)-3-methylmalate:NAD+ oxidoreductase (EC 1.1.1.85), encoded by WKRD01000002_1_93. KEGG R00994; MetaNetX MNXR106779.
- 2-Hydroxyethyl-ThPP + 2-Oxobutyrate <=> TPP + 2-Aceto-2-hydroxybutanoate in the cytosol. (S)-2-Aceto-2-hydroxybutanoate pyruvate-lyase (carboxylating) (EC 2.2.1.6), encoded by WKRD01000002_1_91 or WKRD01000009_1_66.
- H+ + Pyruvate + TPP => CO2 + 2-Hydroxyethyl-ThPP in the cytosol. pyruvate:thiamin diphosphate acetaldehydetransferase (decarboxylating) (EC 2.2.1.6), encoded by WKRD01000002_1_91 or WKRD01000009_1_66. KEGG R00014; MetaNetX MNXR102428.
- ALCTT + TPP <=> Pyruvate + 2-Hydroxyethyl-ThPP in the cytosol. 2-Acetolactate pyruvate-lyase (carboxylating) (EC 2.2.1.6), encoded by WKRD01000002_1_91 or WKRD01000009_1_66. KEGG R03050; MetaNetX MNXR107912.
- H+ + 2 Pyruvate => CO2 + ALCTT in the cytosol. pyruvate:pyruvate acetaldehydetransferase (decarboxylating) (EC 2.2.1.6), encoded by WKRD01000002_1_91 or WKRD01000009_1_66. KEGG R00006; MetaNetX MNXR106335.
- H+ + Pyruvate + 2-Oxobutyrate => CO2 + 2-Aceto-2-hydroxybutanoate in the cytosol. pyruvate:2-oxobutanoate acetaldehydetransferase (decarboxylating) (EC 2.2.1.6), encoded by WKRD01000002_1_91 or WKRD01000009_1_66.
- H+ + NADPH + 2-Aceto-2-hydroxybutanoate <=> NADP + 2,3-Dihydroxy-3-methylvalerate in the cytosol. ketol-acid reductoisomerase (2-Acetolactate) (EC 1.1.1.86), encoded by WKRD01000002_1_238.
- 2,3-Dihydroxy-3-methylvalerate => H2O + 3MOP in the cytosol. (R)-2,3-Dihydroxy-3-methylpentanoate hydro-lyase (EC 4.2.1.9), encoded by WKRD01000002_1_92 or WKRD01000004_1_143.
- 2-Oxoglutarate + L-Isoleucine <=> L-Glutamate + 3MOP in the cytosol. L-Isoleucine:2-oxoglutarate aminotransferase (EC 2.6.1.42), encoded by WKRD01000008_1_55. KEGG R02199; MetaNetX MNXR96228.
- 2-Oxoglutarate + L-Leucine <=> L-Glutamate + 4MOP in the cytosol. L-Leucine:2-oxoglutarate aminotransferase (EC 2.6.1.42), encoded by WKRD01000008_1_55. KEGG R01090; MetaNetX MNXR96229.
- 2-Oxoglutarate + L-Valine <=> L-Glutamate + 3-Methyl-2-oxobutanoate in the cytosol. L-Valine:2-oxoglutarate aminotransferase (EC 2.6.1.42), encoded by WKRD01000008_1_55. KEGG R01214; MetaNetX MNXR96230.
- 2,3-Dihydroxy-3-methylvalerate => H2O + (R)-2-Oxo-3-methylpentanoate in the cytosol. dihydroxy-acid dehydratase (2,3-dihydroxy-3-methylpentanoate) (EC 4.2.1.9), encoded by WKRD01000002_1_92 or WKRD01000004_1_143.
- H+ + 2 Pyruvate => CO2 + (2S)-2-hydroxy-2-methyl-3-oxobutanoate in the cytosol. pyruvate:pyruvate acetaldehydetransferase (decarboxylating) (EC 2.2.1.6), encoded by WKRD01000002_1_91 or WKRD01000009_1_66.
- TPP + (2S)-2-hydroxy-2-methyl-3-oxobutanoate <=> Pyruvate + 2-Hydroxyethyl-ThPP in the cytosol. (S)-2-Acetolactate pyruvate-lyase (carboxylating) (EC 2.2.1.6), encoded by WKRD01000002_1_91 or WKRD01000009_1_66.
- 2,3-Dihydroxy-isovalerate => H2O + 3-Methyl-2-oxobutanoate in the cytosol. 2,3-Dihydroxy-3-methylbutanoate hydro-lyase (EC 4.2.1.9), encoded by WKRD01000002_1_92 or WKRD01000004_1_143. KEGG R01209; MetaNetX MNXR106867.
- D-Citramalate <=> H2O + Citraconate in the cytosol. (R)-2-Methylmalate hydro-lyase (EC 4.2.1.35), encoded by WKRD01000002_1_230. KEGG R03896; MetaNetX MNXR108509.
- (2R)-2,3-dihydroxy-3-methylbutanoate => H2O + 3-Methyl-2-oxobutanoate in the cytosol. (R)-2,3-Dihydroxy-3-methylbutanoate hydro-lyase (EC 4.2.1.9), encoded by WKRD01000002_1_92 or WKRD01000004_1_143.

Genes: WKRD01000002_1_91, WKRD01000009_1_66, WKRD01000002_1_93, WKRD01000008_1_55, WKRD01000002_1_92, WKRD01000004_1_143, WKRD01000002_1_230, WKRD01000002_1_238